One subsystem of AGORA2 Enterococcus faecalis T1, a genome-scale metabolic model of Enterococcus faecalis T1, version 2.01: 20 reactions and 22 genes.

1. ATP:2-deoxy-5-hydroxymethylcytidine-5-diphosphate phosphotransferase
   2-Deoxy-5-hydroxymethylcytidine-5-diphosphate + ATP <-> 2-Deoxy-5-hydroxymethylcytidine-5-triphosphate + ADP  (cytosol)
   Genes: WP_002381321.1

2. Cytosine Deaminase, EC 3.5.4.1
   cytosine + H2O + H+ -> Ammonium + uracil  (cytosol)
   Genes: EFAG_RS07755 or EFAG_RS19355 or EFAG_RS19350 or EFAG_RS07810

3. Pyrimidine-Nucleoside Phosphorylase (Uracil), EC 2.4.2.2, 2.4.2.3
   phosphate + Uridine <-> alpha-D-Ribose 1-phosphate + uracil  (cytosol)
   Genes: WP_002356165.1 or EFAG_RS11385

4. pyrimidine nucleoside phosphorylase cytosine, EC 2.4.2.2
   cytosine + alpha-D-Ribose 1-phosphate <-> Cytidine + phosphate  (cytosol)
   Genes: EFAG_RS11385 or WP_002356165.1

5. Cytidine Deaminase, EC 3.5.4.5
   Cytidine + H2O + H+ -> Ammonium + Uridine  (cytosol)
   Genes: (WP_002356167.1 or EFAG_RS11395) or EFAG_RS10185

6. dCMP deaminase irreversible
   dCMP + H2O + H+ -> dUMP + Ammonium  (cytosol)
   Genes: EFAG_RS13465

7. 5-Nucleotidase (dUMP), EC 3.1.3.5, 3.1.3.89
   dUMP + H2O -> Deoxyuridine + phosphate  (cytosol)
   Genes: EFAG_RS11040 or WP_002392521.1

8. dCTP aminohydrolase (dUMP-forming)
   dCTP + 2 H2O -> dUMP + Ammonium + Diphosphate  (cytosol)
   Genes: WP_002356167.1 or EFAG_RS11395

9. NAD dependent dihydoorotic acid dehydrogenase
   (S)-dihydroorotate + NAD+ -> H+ + NADH + Orotate  (cytosol)
   Genes: 565636.4.1706_10.peg or 565636.4.1707_11.peg

10. Dihydropyrimidinase (5, 6-Dihydrouracil), EC 3.5.2.2
   5,6-dihydrouracil + H2O -> N-carbamoyl-beta-alaninate + H+  (cytosol)
   Genes: EFAG_RS13060 or WP_002356588.1

11. DUTP Diphosphatase, EC 3.6.1.-, 3.6.1.23, 3.6.1.9
   dUTP + H2O -> dUMP + H+ + Diphosphate  (cytosol)
   Genes: EFAG_RS10950 or (WP_002356708.1 or EFAG_RS13515)

12. 5-Methylcytosine aminohydrolase, EC 3.5.4.1
   5-Methylcytosine + H2O + H+ -> Ammonium + Thymine  (cytosol)
   Genes: EFAG_RS19355 or EFAG_RS07755 or EFAG_RS07810 or EFAG_RS19350

13. 5, 6-Dihydrothymine:NAD+ Oxidoreductase, EC 1.3.1.1
   H+ + NADH + Thymine -> 5,6-dihydrothymine + NAD+  (cytosol)
   Genes: EFAG_RS16990 or WP_002357581.1

14. Dihydropyrimidinase (Dihydrothymine), EC 3.5.2.2
   5,6-dihydrothymine + H2O -> 3-Ureidoisobutyrate + H+  (cytosol)
   Genes: EFAG_RS13060 or WP_002356588.1

15. 5-Nucleotidase (UMP), EC 3.1.3.5
   H2O + UMP -> phosphate + Uridine  (cytosol)
   Genes: WP_002392521.1 or EFAG_RS11040

16. 5-Nucleotidase (dCMP), EC 3.1.3.5, 3.1.3.89
   dCMP + H2O -> Deoxycytidine + phosphate  (cytosol)
   Genes: WP_002392521.1 or EFAG_RS11040

17. Deoxycytidine Deaminase, EC 3.5.4.5
   Deoxycytidine + H2O + H+ -> Deoxyuridine + Ammonium  (cytosol)
   Genes: (EFAG_RS11395 or WP_002356167.1) or EFAG_RS10185

18. 5-Nucleotidase (CMP), EC 3.1.3.5, 3.1.3.91
   CMP + H2O -> Cytidine + phosphate  (cytosol)
   Genes: EFAG_RS11040 or WP_002392521.1

19. 5-Nucleotidase (dTMP), EC 3.1.3.35, 3.1.3.5, 3.1.3.89
   dTMP + H2O -> phosphate + Thymidine  (cytosol)
   Genes: EFAG_RS11040 or WP_002392521.1

20. 5, 6-Dihydrouracil:NAD+ Oxidoreductase, EC 1.3.1.1
   5,6-dihydrouracil + NAD+ -> H+ + NADH + uracil  (cytosol)
   Genes: EFAG_RS16990 or WP_002357581.1

Subsystem: Pyrimidine catabolism